Transport, Outer Membrane in Acinetobacter junii 65
Subsystem of EMBL GEMs Acinetobacter junii 65, a genome-scale metabolic model of Acinetobacter junii 65. It holds 28 reactions and 6 genes.
The model file names no subsystems; reactions are grouped by the subsystem or pathway that their identifiers have in BiGG, VMH, KEGG or MetaCyc, so a group may be only a fragment of its pathway.

1. 3,4DHBZt2 (3_4DHBZt2)
   3,4-Dihydroxybenzoate [extracellular space] ⇌ 3,4-Dihydroxybenzoate [periplasm]
   Genes: WP_075696616.1

2. 3OXOADPt LPAREN ex RPAREN (3OXOADPt_ex)
   3-Oxoadipate [extracellular space] ⇌ 3-Oxoadipate [periplasm]

3. 4-hydroxybenzaldehyde transport via diffusion (extracellular to periplasm) (4HBALDtex)
   4-Hydroxybenzaldehyde [extracellular space] ⇌ 4-Hydroxybenzaldehyde [periplasm]
   Genes: pal [WP_004952979_1] or WP_005402113.1

4. 4-Hydroxybenzoate transport (extracellular) (4HBZtex)
   4-Hydroxybenzoate [extracellular space] ⇌ 4-Hydroxybenzoate [periplasm]
   Genes: pal [WP_004952979_1] or WP_005402113.1

5. Arsenate transporter (extracellular to periplasm) (ASO4tex)
   Arsenate [extracellular space] ⇌ Arsenate [periplasm]
   Genes: pal [WP_004952979_1] or WP_005402113.1

6. Butanol transport via diffusion (extracellular to periplasm) (BTOHtex)
   Butanol [extracellular space] ⇌ Butanol [periplasm]
   Genes: pal [WP_004952979_1] or WP_005402113.1

7. Benzyl alcohol transport via diffusion (extraorganism to periplasm) (BZALCtex)
   Benzyl alcohol [periplasm] ⇌ Benzyl alcohol [extracellular space]
   Genes: pal [WP_004952979_1] or WP_005402113.1

8. Benzoate transport via diffusion (extracellular to periplasm) (BZtex)
   Benzoate [extracellular space] ⇌ Benzoate [periplasm]
   Genes: pal [WP_004952979_1] or WP_005402113.1

9. Cromate transport via diffusion (extracellular to periplasm) (CRO4tex)
   Chromate [extracellular space] ⇌ Chromate [periplasm]
   Genes: pal [WP_004952979_1] or WP_005402113.1

10. Deoxyadenosine transport via diffusion (extracellular to periplasm) (DADNtex)
   Deoxyadenosine [extracellular space] ⇌ Deoxyadenosine [periplasm]

11. Deoxycytidine transport via diffusion (extracellular to periplasm) (DCYTtex)
   Deoxycytidine [extracellular space] ⇌ Deoxycytidine [periplasm]

12. Fatty acid (dodecanoate) transport via facilitated irreversible diffusion (extracellular to periplasm) (DDCAtexi)
   Dodecanoate (n-C12:0) [extracellular space] → Dodecanoate (n-C12:0) [periplasm]
   Genes: WP_075696124.1

13. Fe-enterobactin transport via ton system (extracellular) (FEENTERtonex)
   Fe-enterobactin [extracellular space] + H+ [periplasm] → H+ [cytosol] + Fe-enterobactin [periplasm]

14. Guanine transport via diffusion (extracellular to periplasm) (GUAtex)
   Guanine [extracellular space] ⇌ Guanine [periplasm]
   Genes: pal [WP_004952979_1] or WP_005402113.1

15. Hexadecanoate transport via facilitated irreversible diffusion (extracellular to periplasm) (HDCAtexi)
   Hexadecanoate (n-C16:0) [extracellular space] → Hexadecanoate (n-C16:0) [periplasm]
   Genes: WP_075696124.1

16. Hexadecenoate transport via facilitated irreversible diffusion (extracellular to periplasm) (HDCEAtexi)
   Hexadecenoate (n-C16:1) [extracellular space] → Hexadecenoate (n-C16:1) [periplasm]
   Genes: WP_075696124.1

17. 4-hydroxyphenylacetate transport via diffusion (extracellular to periplasm) (HPAtex)
   4-Hydroxyphenylacetate [extracellular space] ⇌ 4-Hydroxyphenylacetate [periplasm]
   Genes: WP_075696477.1

18. Isobutyrate transport via diffusion (extracellular to periplasm) (IBTtex)
   Isobutyrate [extracellular space] ⇌ Isobutyrate [periplasm]
   Genes: pal [WP_004952979_1] or WP_005402113.1

19. Inosine transport via diffusion (extracellular to periplasm) (INStex)
   Inosine [extracellular space] ⇌ Inosine [periplasm]

20. KDO(2)-lipid IV A transport via vector (periplasm to extracellular) (K2L4Atex)
   KDO(2)-lipid IV(A) [periplasm] → KDO(2)-lipid IV(A) [extracellular space]

21. Octadecanoate transport via facilitated irreversible diffusion (extracellular to periplasm) (OCDCAtexi)
   Octadecanoate (n-C18:0) [extracellular space] → Octadecanoate (n-C18:0) [periplasm]
   Genes: WP_075696124.1

22. Octadecenoate (n-C18:1) transport via facilitated irreversible diffusion (extracellular to periplasm) (OCDCEAtexi)
   Octadecenoate (n-C18:1) [extracellular space] → Octadecenoate (n-C18:1) [periplasm]
   Genes: WP_075696124.1

23. Oxalate:Formate antiporter (extracellular to periplasm) (OXFOtex)
   Oxalate [extracellular space] ⇌ Oxalate [periplasm]
   Genes: pal [WP_004952979_1] or WP_005402113.1

24. Propanol transport via diffusion (extracellular to periplasm) (PPOHtex)
   1-Propanol [extracellular space] ⇌ 1-Propanol [periplasm]
   Genes: pal [WP_004952979_1] or WP_005402113.1

25. Toluene  outer membrane porin transport (TOLtex)
   Toluene [extracellular space] ⇌ Toluene [periplasm]
   Genes: pal [WP_004952979_1] or WP_004964689.1 or WP_005402113.1

26. Tetradecanoate transport via facilitated irreversible diffusion (extracellular to periplasm) (TTDCAtexi)
   Tetradecanoate (n-C14:0) [extracellular space] → Tetradecanoate (n-C14:0) [periplasm]
   Genes: WP_075696124.1

27. Tetradecenoate transport via facilitated irreversible diffusion (extracellular to periplasm) (TTDCEAtexi)
   Tetradecenoate (n-C14:1) [extracellular space] → Tetradecenoate (n-C14:1) [periplasm]
   Genes: WP_075696124.1

28. Uridine transport via diffusion (extracellular to periplasm) (URItex)
   Uridine [extracellular space] ⇌ Uridine [periplasm]